# De Novo Triacylglycerol Biosynthesis TG(20:3(5Z,8Z,11Z)/18:3(9Z,12Z,15Z)/22:5(7Z,10Z,13Z,16Z,19Z)) (SMP0023322, PW024197)

Organism: Homo sapiens
Category: Metabolic

## Description
A triglyceride (TG, triacylglycerol, TAG, or triacylglyceride) is an ester derived from glycerol and three fatty acids. Triglycerides are the main constituents of body fat in humans and other animals, as well as vegetable fat. They are also present in the blood to enable the bidirectional transference of adipose fat and blood glucose from the liver, and are a major component of human skin oils. (Wikipedia) De novo biosynthesis of triglycerides is also known as the phosphatidic acid pathway, and it is mainly associated with the liver and adipose tissue. All membrane-localized enzymes are coloured dark green in the image. First, dihydroxyacetone phosphate (or glycerone phosphate) from glycolysis is used by the cytosolic enzyme glycerol-3-phosphate dehydrogenase [NAD(+)] to synthesize sn-glycerol 3-phosphate. Second, the mitochondrial outer membrane enzyme glycerol-3-phosphate acyltransferase esterifies an acyl-group to the sn-1 position of sn-glycerol 3-phosphate to form 1-acyl-sn-glycerol 3-phosphate (lysophosphatidic acid or LPA). The next three steps are localized to the endoplasmic reticulum membrane. The enzyme 1-acyl-sn-glycerol-3-phosphate acyltransferase converts LPA into phosphatidic acid (1,2-diacyl-sn-glycerol 3-phosphate) by esterifying an acyl-group to the sn-2 position of the glycerol backbone. Next, magnesium-dependent phosphatidate phosphatase catalyzes the conversion of phosphatidic acid into diacylglycerol. Last, the enzyme diacylglycerol O-acyltransferase synthesizes triacylglycerol from diacylglycerol and a fatty acyl-CoA.

## Reactions and transport
1. NADH + Dihydroxyacetone phosphate + Hydrogen Ion => NAD + Glycerol 3-phosphate; catalyst: Glycerol-3-phosphate dehydrogenase [NAD(+)], cytoplasmic (GPD1)
2. Meadoyl-CoA + Glycerol 3-phosphate => Coenzyme A + LPA(20:3(5Z,8Z,11Z)/0:0); catalyst: Glycerol-3-phosphate acyltransferase 1, mitochondrial (GPAM)
3. alpha-Linolenoyl-CoA + LPA(20:3(5Z,8Z,11Z)/0:0) => Coenzyme A + PA(20:3(5Z,8Z,11Z)/18:3(9Z,12Z,15Z)); catalyst: 1-acyl-sn-glycerol-3-phosphate acyltransferase alpha (AGPAT1)
4. Water + PA(20:3(5Z,8Z,11Z)/18:3(9Z,12Z,15Z)) => Phosphate + DG(20:3(5Z,8Z,11Z)/18:3(9Z,12Z,15Z)/0:0); catalyst: Phosphatidate phosphatase LPIN1 (LPIN1)
5. Clupanodonoyl-CoA + DG(20:3(5Z,8Z,11Z)/18:3(9Z,12Z,15Z)/0:0) => Coenzyme A + TG(20:3(5Z,8Z,11Z)/18:3(9Z,12Z,15Z)/22:5(7Z,10Z,13Z,16Z,19Z)); catalyst: Diacylglycerol O-acyltransferase 1 (DGAT1)

## Linked pathways
Glycolysis via Dihydroxyacetone phosphate

## Proteins
Glycerol-3-phosphate acyltransferase 1, mitochondrial (GPAM, Q9HCL2); Glycerol-3-phosphate dehydrogenase [NAD(+)], cytoplasmic (GPD1, P21695); 1-acyl-sn-glycerol-3-phosphate acyltransferase alpha (AGPAT1, Q99943); Diacylglycerol O-acyltransferase 1 (DGAT1, O75907); Phosphatidate phosphatase LPIN1 (LPIN1, Q14693)

## Metabolites
Clupanodonoyl-CoA; Coenzyme A; DG(20:3(5Z,8Z,11Z)/18:3(9Z,12Z,15Z)/0:0); Dihydroxyacetone phosphate; Glycerol 3-phosphate; Hydrogen Ion; LPA(20:3(5Z,8Z,11Z)/0:0); Meadoyl-CoA; NAD; NADH; PA(20:3(5Z,8Z,11Z)/18:3(9Z,12Z,15Z)); Phosphate; TG(20:3(5Z,8Z,11Z)/18:3(9Z,12Z,15Z)/22:5(7Z,10Z,13Z,16Z,19Z)); Water; alpha-Linolenoyl-CoA

## References
PMID 18238778, PMID 21873652, PMID 16214399, PMID 8944226, PMID 24549054, PMID 7772607, PMID 14702039, PMID 17974005